TBepi3475_SEED_model (celawson87/reverseEcology): Glycine, serine and threonine metabolism
Organism: an organism or community that the file does not name
13 reactions and 14 genes.
The model file names no subsystems; reactions are grouped by the subsystem or pathway that their identifiers have in BiGG, VMH, KEGG or MetaCyc, so a group may be only a fragment of its pathway.

1. L-Homoserine:NADP+ oxidoreductase (rxn01302_c0), EC 1.1.1.3
   NADP + L-Homoserine ⇌ H+ + L-Aspartate4-semialdehyde + NADPH  (cytosol_0)
   Genes: TBepi3475_CDS_121

2. L-Homoserine:NAD+ oxidoreductase (rxn01301_c0), EC 1.1.1.3
   NAD + L-Homoserine ⇌ H+ + L-Aspartate4-semialdehyde + NADH  (cytosol_0)
   Genes: TBepi3475_CDS_121

3. 3-Phospho-D-glycerate:NAD+ 2-oxidoreductase (rxn01101_c0), EC 1.1.1.95
   NAD + 3-Phosphoglycerate ⇌ H+ + NADH + 3-Phosphonooxypyruvate  (cytosol_0)
   Genes: TBepi3475_CDS_843

4. 3-Phosphoserine:2-oxoglutarate aminotransferase (rxn02914_c0), EC 2.6.1.52
   phosphoserine + 2-Oxoglutarate ⇌ 3-Phosphonooxypyruvate + L-Glutamate  (cytosol_0)
   Genes: TBepi3475_CDS_159

5. ATP:L-homoserine O-phosphotransferase (rxn01300_c0), EC 2.7.1.39
   ATP + L-Homoserine ⇌ O-Phospho-L-homoserine + ADP  (cytosol_0)
   Genes: TBepi3475_CDS_119

6. O-Phospho-L-homoserine phospho-lyase (adding water) (rxn01069_c0), EC 4.2.99.2
   H2O + O-Phospho-L-homoserine → L-Threonine + H+ + Phosphate  (cytosol_0)
   Genes: TBepi3475_CDS_120

7. L-Threonine acetaldehyde-lyase (rxn00541_c0), EC 4.1.2.5
   L-Threonine ⇌ Acetaldehyde + Glycine  (cytosol_0)
   Genes: TBepi3475_CDS_818

8. glycine:lipoylprotein oxidoreductase (decarboxylating and (rxn06377_c0), EC 1.4.4.2
   H+ + Lipoylprotein + Glycine → CO2 + S-Aminomethyldihydrolipoylprotein  (cytosol_0)
   Genes: TBepi3475_CDS_435

9. S-aminomethyldihydrolipoylprotein:(6S)-tetrahydrofolate (rxn06600_c0), EC 2.1.2.10
   Tetrahydrofolate + S-Aminomethyldihydrolipoylprotein → NH3 + 5-10-Methylenetetrahydrofolate + Dihydrolipolprotein  (cytosol_0)
   Genes: TBepi3475_CDS_440 and (TBepi3475_CDS_650 or TBepi3475_CDS_720)

10. 5,10-Methylenetetrahydrofolate:glycine hydroxymethyltransferase (rxn00692_c0), EC 2.1.2.1
   H2O + 5-10-Methylenetetrahydrofolate + Glycine ⇌ Tetrahydrofolate + L-Serine  (cytosol_0)
   Genes: TBepi3475_CDS_876

11. dihydrolipoylprotein:NAD+ oxidoreductase (rxn06493_c0), EC 1.8.1.4
   NAD + Dihydrolipolprotein ⇌ H+ + NADH + Lipoylprotein  (cytosol_0)
   Genes: (TBepi3475_CDS_440 and unknown genes or (TBepi3475_CDS_440 and TBepi3475_CDS_435)

12. L-Aspartate-4-semialdehyde:NADP+ oxidoreductase (phosphorylating) (rxn01643_c0), EC 1.2.1.11
   4-Phospho-L-aspartate + NADPH → NADP + L-Aspartate4-semialdehyde + Phosphate  (cytosol_0)
   Genes: TBepi3475_CDS_263

13. L-O-Phosphoserine phosphohydrolase (rxn00420_c0), EC 3.1.3.3
   phosphoserine + H2O → H+ + Phosphate + L-Serine  (cytosol_0)
   Genes: TBepi3475_CDS_568 or TBepi3475_CDS_411